673.18 (emmamglass/ProbioticsAndWomensHealth): Folate biosynthesis
Organism: Grimontia hollisae
16 reactions and 17 genes.
The model file names no subsystems; reactions are grouped by the subsystem or pathway that their identifiers have in BiGG, VMH, KEGG or MetaCyc, so a group may be only a fragment of its pathway.
Identifiers like hco:LOKO_02855 are KEGG genes, often of other species, which seem to stand in for this genome's matching genes.

1. Aminodeoxychorismate Synthase (rxn20499_c), EC 2.6.1.85
   L-Glutamine + Chorismate ⇌ ADC + L-Glutamate  (cytosol)
   Genes: hco:LOKO_02855 or gho:AL542_08325 or gho:AL542_15905

2. 7,8-dihydrofolate synthetase (rxn19488_c), EC 6.3.2.12, 6.3.2.17
   ATP + L-Glutamate + Dihydropteroate → ADP + Phosphate + H+ + Dihydrofolate  (cytosol)
   Genes: gho:AL542_05115

3. Aminodeoxychorismate Lyase (rxn19071_c), EC 4.1.3.38
   ADC → Pyruvate + H+ + ABEE  (cytosol)
   Genes: gho:AL542_03555

4. (2-amino-4-hydroxy-7,8-dihydropteridin-6-yl)methyl-diphosphate:4-aminobenzoate 2-amino-4-hydroxydihydropteridine-6-methenyltransferase (rxn30380_c), EC 2.5.1.15
   ABEE + 2-Amino-4-hydroxy-6-hydroxymethyl-7-8-dihydropteridinediphosphate → Dihydropteroate + PPi  (cytosol)
   Genes: gho:AL542_12580

5. 2-Amino-4-hydroxy-6-hydroxymethyl-7,8-dihydropteridine:4- (rxn30369_c), EC 2.5.1.15
   ABEE + 6-hydroxymethyl dihydropterin ⇌ H2O + Dihydropteroate  (cytosol)
   Genes: gho:AL542_12580

6. Molybdenum Cofactor Biosynthesis Protein 1 (rxn24829_c), EC 4.1.99.18
   H2O + GTP → 8-amino-2,12,12-trihydroxy-4,4a,5a,6,9,10,11,11a,12,12a-decahydro-[1,3,2]dioxaphosphinino[4',5':5,6]pyrano[3,2-g]pteridine 2-oxide + PPi + H+  (cytosol)
   Genes: gho:AL542_14435 or mmil:sm9_2180

7. Gtp 8,9-Hydrolase (rxn00302_c), EC 3.5.4.16
   H2O + GTP → Formamidopyrimidine nucleoside triphosphate + H+  (cytosol)
   Genes: ruk:A4V00_00365 or gho:AL542_17955

8. Formamidopyrimidine Nucleoside Triphosphate Amidohydrolase (rxn03419_c), EC 3.5.4.16
   H2O + Formamidopyrimidine nucleoside triphosphate ⇌ 2,5-Diaminopyrimidine nucleoside triphosphate + Formate + H+  (cytosol)
   Genes: ruk:A4V00_00365 or gho:AL542_17955

9. 2,5-Diaminopyrimidine Nucleoside Triphosphate Mutase (rxn03421_c), EC 3.5.4.16
   2,5-Diaminopyrimidine nucleoside triphosphate ⇌ 2,5-Diamino-6-(5'-triphosphoryl-3',4'-trihydroxy-2'-oxopentyl)- amino-4-oxopyrimidine  (cytosol)
   Genes: ruk:A4V00_00365 or gho:AL542_17955

10. 2-Amino-4-Hydroxy-6-(Erythro-1,2,3-Trihydroxypropyl) Dihydropteridine Triphosphate Hydrolase (rxn03174_c), EC 3.5.4.16
   2,5-Diamino-6-(5'-triphosphoryl-3',4'-trihydroxy-2'-oxopentyl)- amino-4-oxopyrimidine → H2O + 7,8-Dihydroneopterin 3'-triphosphate  (cytosol)
   Genes: ruk:A4V00_00365 or gho:AL542_17955

11. 2-Amino-4-Hydroxy-6-(Erythro-1,2,3-Trihydroxypropyl) Dihydropteridine Triphosphate Lyase (rxn02986_c), EC 4.2.3.12
   7,8-Dihydroneopterin 3'-triphosphate ⇌ 6-Pyruvoyltetrahydropterin + Triphosphate  (cytosol)
   Genes: gho:AL542_17935

12. 7,8-Dihydroneopterin 3'-Triphosphate Acetaldehyde-Lyase (6-Carboxy-5,6,7,8-Tetrahydropterin And Triphosphate-Forming) (rxn16806_c), EC 4.1.2.50
   H2O + 7,8-Dihydroneopterin 3'-triphosphate ⇌ 2-amino-4-oxo-3,4,5,6,7,8-hexahydropteridine-6-carboxylate + H+ + Acetaldehyde + Triphosphate  (cytosol)
   Genes: gho:AL542_17935

13. 2-Amino-4-Hydroxy-6-(Erythro-1,2,3-Trihydroxypropyl) Dihydropteridine Triphosphate Phosphohydrolase (Alkaline Optimum) (rxn03167_c), EC 3.1.3.1
   3 H2O + 7,8-Dihydroneopterin 3'-triphosphate → 3 Phosphate + 2 H+ + Dihydroneopterin  (cytosol)
   Genes: psos:POS17_2302

14. Dihydroneopterin Aldolase (rxn30368_c), EC 4.1.2.25
   Dihydroneopterin ⇌ Glycolaldehyde + 6-hydroxymethyl dihydropterin  (cytosol)
   Genes: gho:AL542_11910 or vbs:EGM51_03480

15. 2-amino-4-hydroxy-6-hydroxymethyldihydropteridine diphosphokinase (rxn30396_c), EC 2.7.6.3
   ATP + 6-hydroxymethyl dihydropterin ⇌ AMP + 2 H+ + 2-Amino-4-hydroxy-6-hydroxymethyl-7-8-dihydropteridinediphosphate  (cytosol)
   Genes: gho:AL542_07250 or gho:AL542_11915

16. 7-carboxy-7-carbaguanine:ammonia ligase (ADP-forming) (rxn16824_c), EC 6.3.4.20
   2-amino-4-oxo-4,7-dihydro-3H-pyrrolo[2,3-d]pyrimidine-5-carboxylate + ATP + NH3 → 7-Cyano-7-deazaguanine + H2O + ADP + Phosphate + H+  (cytosol)
   Genes: gho:AL542_13845

Genes: gho:AL542_11910, vbs:EGM51_03480, gho:AL542_12580, hco:LOKO_02855, gho:AL542_08325, gho:AL542_15905, gho:AL542_17935, gho:AL542_07250, gho:AL542_11915, gho:AL542_14435, mmil:sm9_2180, ruk:A4V00_00365, gho:AL542_17955, gho:AL542_13845, gho:AL542_05115, psos:POS17_2302, gho:AL542_03555